One subsystem of Bordetella_SEED_model (cristalzucsd/Achromobacter_xylosoxidans), a genome-scale metabolic model of Achromobacter: 5 reactions and 9 genes.
The model file names no subsystems; reactions are grouped by the subsystem or pathway that their identifiers have in BiGG, VMH, KEGG or MetaCyc, so a group may be only a fragment of its pathway.

- CDPcholine + 1-Alkyl-2-acylglycerol <=> H+ + CMP + 1-Radyl-2-acyl-sn-glycero-3-phosphocholine in the cytosol_0. R07389 (EC 2.7.8.2), encoded by fig or 222.273.peg.5543. PROTEIN_ASSOCIATION:fig|222.273.peg.5543
- H2O + Plasmenylethanolamine <=> Phosphoethanolamine + 1-Alkenyl-2-acylglycerol in the cytosol_0. Plasmenylethanolamine ethanolamine phosphohydrolase (EC 3.1.4.3), encoded by fig or 222.273.peg.2527 or fig or 222.273.peg.1363 or fig or 222.273.peg.5160 or fig or 222.273.peg.1934 or fig or 222.273.peg.5161 or fig or 222.273.peg.1935. PROTEIN_ASSOCIATION:(fig|222.273.peg.2527 or fig|222.273.peg.1363 or fig|222.273.peg.5160 or fig|222.273.peg.1934 or fig|222.273.peg.5161 or fig|222.273.peg.1935)
- 2 H+ + CMP + Plasmenylethanolamine <=> 1-Alkenyl-2-acylglycerol + CDPethanolamine in the cytosol_0. R07384 (EC 2.7.8.1), encoded by fig or 222.273.peg.884. PROTEIN_ASSOCIATION:fig|222.273.peg.884
- 1-Alkyl-2-acylglycerol + CDPethanolamine <=> 2 H+ + CMP + 1-Alkyl-2-acylglycerophosphoethanolamine in the cytosol_0. CDPethanolamine 1 alkyl 2 acylglycerol ethanolaminephosphotransferase (EC 2.7.8.1), encoded by fig or 222.273.peg.884. PROTEIN_ASSOCIATION:fig|222.273.peg.884
- CDPcholine + 1-Alkyl-2-acetyl-sn-glycerol <=> H+ + CMP + 2-Acetyl-1-alkyl-sn-glycero-3-phosphocholine in the cytosol_0. CDP choline 1 alkyl 2 acetylglycerol cholinephosphotransferase (EC 2.7.8.2), encoded by fig or 222.273.peg.5543. PROTEIN_ASSOCIATION:fig|222.273.peg.5543

Genes: fig, 222.273.peg.5543, 222.273.peg.2527, 222.273.peg.1363, 222.273.peg.5160, 222.273.peg.1934, 222.273.peg.5161, 222.273.peg.1935, 222.273.peg.884

Subsystem: Ether lipid metabolism